Metabolic pathways - Bombus bifarius (two-form bumblebee) (part 8 of 9)
KEGG pathway bbif01100
Organism: Bombus bifarius (two-form bumblebee) (Eukaryotes > Animals > Insects > Hymenoptera)
Projected from a reference pathway through KEGG orthologs, so not all of it need apply to this organism.

## Further reactions
* sn-Glycerol 3-phosphate <=> Glycerone phosphate. sn-Glycerol 3-phosphate + FAD <=> Glycerone phosphate + FADH2 (R00848, EC 1.1.5.3). Catalysed by glycerol-3-phosphate dehydrogenase: Gpo1 (117216978).
* Acylglycerone phosphate <=> O-Alkylglycerone phosphate. Acylglycerone phosphate + Long-chain alcohol <=> O-Alkylglycerone phosphate + Long-chain acid anion (R04311, EC 2.5.1.26). Catalysed by alkyldihydroxyacetonephosphate synthase: Agps (117211245).
* 1-Alkyl-2-acetyl-sn-glycerol <=> 2-Acetyl-1-alkyl-sn-glycero-3-phosphocholine. CDP-choline + 1-Alkyl-2-acetyl-sn-glycerol <=> CMP + 2-Acetyl-1-alkyl-sn-glycero-3-phosphocholine (R04321, EC 2.7.8.2). Catalysed by choline/ethanolamine phosphotransferase: bbc.
* 2-Acetyl-1-alkyl-sn-glycero-3-phosphocholine <=> 1-Organyl-2-lyso-sn-glycero-3-phosphocholine. Acetyl-CoA + 1-Organyl-2-lyso-sn-glycero-3-phosphocholine <=> CoA + 2-Acetyl-1-alkyl-sn-glycero-3-phosphocholine (R03437, EC 2.3.1.67). Catalysed by lysophosphatidylcholine acyltransferase / lyso-PAF acetyltransferase: LPCAT (117209760).
* 1-Organyl-2-lyso-sn-glycero-3-phosphocholine <=> 1-Radyl-2-acyl-sn-glycero-3-phosphocholine. Acyl-CoA + 1-Organyl-2-lyso-sn-glycero-3-phosphocholine <=> CoA + 1-Radyl-2-acyl-sn-glycero-3-phosphocholine (R03438, EC 2.3.1.23). Catalysed by lysophosphatidylcholine acyltransferase / lyso-PAF acetyltransferase: LPCAT.
* 1-Organyl-2-lyso-sn-glycero-3-phosphocholine <=> 1-Radyl-2-acyl-sn-glycero-3-phosphocholine. 1-Radyl-2-acyl-sn-glycero-3-phosphocholine + H2O <=> 1-Organyl-2-lyso-sn-glycero-3-phosphocholine + Carboxylate (R07387, EC 3.1.1.4). Catalysed by secretory phospholipase A2: 117206208, GXIVsPLA2, 117210940, 117216532, 117216536, 117216749; calcium-independent phospholipase A2: iPLA2-VIA.
* 2-Acetyl-1-alkyl-sn-glycero-3-phosphocholine <=> 1-Organyl-2-lyso-sn-glycero-3-phosphocholine. 2-Acetyl-1-alkyl-sn-glycero-3-phosphocholine + H2O <=> 1-Organyl-2-lyso-sn-glycero-3-phosphocholine + Acetate (R04452, EC 3.1.1.47). Catalysed by platelet-activating factor acetylhydrolase IB subunit alpha: Lis-1 (117204863).
* 1,2-Diacyl-sn-glycerol <=> Phosphatidate. ATP + 1,2-Diacyl-sn-glycerol <=> ADP + Phosphatidate (R02240, EC 2.7.1.107). Catalysed by diacylglycerol kinase (ATP): 117204296, Dgkepsilon (117205244), 117211447, rdgA (117214704), Dgk (117215854).
* N-Acetyl-D-glucosamine 6-phosphate <=> D-Glucosamine 6-phosphate. N-Acetyl-D-glucosamine 6-phosphate + H2O <=> D-Glucosamine 6-phosphate + Acetate (R02059, EC 3.5.1.25). Catalysed by N-acetylglucosamine-6-phosphate deacetylase: 117213730.
* 3-(Methylthio)propanoate <=> 1,2-Dihydroxy-5-(methylthio)pent-1-en-3-one. 1,2-Dihydroxy-5-(methylthio)pent-1-en-3-one + Oxygen <=> 3-(Methylthio)propanoate + Formate + CO (R07363, EC 1.13.11.53). Catalysed by 1,2-dihydroxy-3-keto-5-methylthiopentene dioxygenase: Adi1.
* Phytic acid <=> 1-Diphosinositol pentakisphosphate. ATP + Phytic acid <=> ADP + 1-Diphosinositol pentakisphosphate (R05799, EC 2.7.4.24). Catalysed by inositol-hexakisphosphate/diphosphoinositol-pentakisphosphate 1-kinase: l(1)G0196 (117217208).
* 1-Diphosinositol pentakisphosphate <=> 1D-myo-Inositol 1,5-bis(diphosphate) 2,3,4,6-tetrakisphosphate. ATP + 1-Diphosinositol pentakisphosphate <=> ADP + 1D-myo-Inositol 1,5-bis(diphosphate) 2,3,4,6-tetrakisphosphate (R10548, EC 2.7.4.21). Catalysed by inositol-hexakisphosphate 5-kinase: Ip6k (117207735).
* Phytic acid <=> 5-PP-InsP5. ATP + Phytic acid <=> ADP + 5-PP-InsP5 (R09087, EC 2.7.4.21). Catalysed by inositol-hexakisphosphate 5-kinase: Ip6k.
* 5-PP-InsP5 <=> 1D-myo-Inositol 1,5-bis(diphosphate) 2,3,4,6-tetrakisphosphate. ATP + 5-PP-InsP5 <=> ADP + 1D-myo-Inositol 1,5-bis(diphosphate) 2,3,4,6-tetrakisphosphate (R08964, EC 2.7.4.24). Catalysed by inositol-hexakisphosphate/diphosphoinositol-pentakisphosphate 1-kinase: l(1)G0196.
* 1-Acylglycerol <=> 1-Acyl-sn-glycerol 3-phosphate. ATP + 1-Acylglycerol <=> ADP + 1-Acyl-sn-glycerol 3-phosphate (R02757, EC 2.7.1.94). Catalysed by acylglycerol kinase: Mulk (117212487).
* 1-Acylglycerol <=> 1,2-Diacyl-sn-glycerol. Acyl-CoA + 1-Acylglycerol <=> CoA + 1,2-Diacyl-sn-glycerol (R03755, EC 2.3.1.22). Catalysed by 2-acylglycerol O-acyltransferase 1: 117210759, 117210760, 117210761, 117210767.
* 1-Acylglycerol <=> 1,2-Diacyl-sn-glycerol. 2,3-Dehydroacyl-CoA + 1-Acylglycerol <=> CoA + 1,2-Diacyl-sn-glycerol (R03756, EC 2.3.1.22). Catalysed by 2-acylglycerol O-acyltransferase 1: 117210759, 117210760, 117210761, 117210767.
* Globotriaosylceramide <=> Globoside. H2O + Globoside <=> N-Acetyl-D-galactosamine + Globotriaosylceramide (R05963, EC 3.2.1.52). Catalysed by hexosaminidase: 117204658, Hexo1.
* Globoside <=> IV4-alpha-Gal-Gb4Cer. UDP-D-galactose + Globoside <=> UDP + IV4-alpha-Gal-Gb4Cer (R11376, EC 2.4.1.228). Catalysed by lactosylceramide 4-alpha-galactosyltransferase: 117204463.
* NORint <=> NOR2 antigen. UDP-D-galactose + NORint <=> UDP + NOR2 antigen (R11377, EC 2.4.1.228). Catalysed by lactosylceramide 4-alpha-galactosyltransferase: 117204463.
* GM2 <=> GM1. GM1 + H2O <=> GM2 + D-Galactose (R06010, EC 3.2.1.23). Catalysed by beta-galactosidase: 117206326.
* GM3 <=> GM2. GM2 + H2O <=> GM3 + N-Acetyl-D-galactosamine (R06004, EC 3.2.1.52). Catalysed by hexosaminidase: 117204658, Hexo1.
* Phosphatidylethanolamine <=> Phosphatidate. Phosphatidylethanolamine + H2O <=> Ethanolamine + Phosphatidate (R02051, EC 3.1.4.4). Catalysed by phospholipase D1/2: Pld; phospholipase D3/4: 117212465.
* CDP-diacylglycerol <=> Phosphatidylglycerophosphate. CDP-diacylglycerol + sn-Glycerol 3-phosphate <=> CMP + Phosphatidylglycerophosphate (R01801, EC 2.7.8.5). Catalysed by CDP-diacylglycerol---glycerol-3-phosphate 3-phosphatidyltransferase: PGS1 (117217235).
* CDP-diacylglycerol + Phosphatidylglycerol <=> Cardiolipin. Phosphatidylglycerol + CDP-diacylglycerol <=> Cardiolipin + CMP (R02030, EC 2.7.8.41). Catalysed by cardiolipin synthase (CMP-forming): CLS (117207628).
* D-Glucose 6-phosphate <=> D-Glucose. ATP + D-Glucose <=> ADP + D-Glucose 6-phosphate (R00299, EC 2.7.1.1). Catalysed by hexokinase: 117204277, Hex-A.
* D-Glucose 6-phosphate <=> D-Fructose 6-phosphate (R00771, EC 5.3.1.9). Catalysed by glucose-6-phosphate isomerase: Pgi.
* D-Glucose 6-phosphate <=> 1D-myo-Inositol 3-phosphate (R07324, EC 5.5.1.4). Catalysed by myo-inositol-1-phosphate synthase: Inos (117211415).
* Lactosylceramide <=> Glucosylceramide. Lactosylceramide + H2O <=> Glucosylceramide + D-Galactose (R03355, EC 3.2.1.23). Catalysed by beta-galactosidase: 117206326.
* Lactosylceramide sulfate <=> Gangliotriaosylceramide-II3 sulfate. Gangliotriaosylceramide-II3 sulfate + H2O <=> Lactosylceramide sulfate + N-Acetyl-D-galactosamine (R12963, EC 3.2.1.52). Catalysed by hexosaminidase: 117204658, Hexo1.
* Glutathione <=> Cys-Gly. Glutathione + H2O <=> Cys-Gly + L-Glutamate (R00494, EC 3.4.19.13). Catalysed by gamma-glutamyltranspeptidase / glutathione hydrolase / leukotriene-C4 hydrolase: 117205001, 117209228.
* Cys-Gly <=> Glycine + L-Cysteine. Cys-Gly + H2O <=> L-Cysteine + Glycine (R00899, EC 3.4.11.1, 3.4.11.2). Catalysed by leucyl aminopeptidase: Dip-B (117205722); aminopeptidase N: 117212823, superdeath (117212825), 117214960.
* Glutathione <=> (5-L-Glutamyl)-L-amino acid. Glutathione + L-Amino acid <=> Cys-Gly + (5-L-Glutamyl)-L-amino acid (R01262, EC 2.3.2.2). Catalysed by gamma-glutamyltranspeptidase / glutathione hydrolase / leukotriene-C4 hydrolase: 117205001, 117209228.
* (5-L-Glutamyl)-L-amino acid <=> 5-Oxoproline. (5-L-Glutamyl)-L-amino acid <=> 5-Oxoproline + L-Amino acid (R03749, EC 4.3.2.9). Catalysed by gamma-glutamylcyclotransferase: 117207746.
* Glutathione <=> R-S-Glutathione. RX + Glutathione <=> Halide + R-S-Glutathione (R03522, EC 2.5.1.18). Catalysed by glutathione S-transferase: 117211745, 117206552, 117208872, 117208882, 117210328, 117212102, 117212194, gfzf (117215383), 117215780; prostaglandin-H2 D-isomerase / glutathione transferase: GstS4 (117207347), 117208082, 117208427, 117208438, 117208457, 117208467, 117208484, 117208486, 117210483, GstS1 (117210776), 117210780, 117212144, 117212145, 117212534, 117212608, 117213343, 117213369, 117213372, 117213373, 117213865, 117213874, 117213877, 117214101, 117214111, 117214125, 117214138, 117214140, 117214152, 117214598, 117214600, 117214622, 117214624, 117214636, 117214637, 117215035, 117215126, 117215154, 117215172, 117215257, 117215258, 117215423, 117215462, 117215483, 117215508, 117215510, 117215534, 117215536, 117215544, 117215605, 117215721, 117215949, 117215950, 117216084, 117216089, 117216105, 117216108, 117216109, 117216480, 117216490.
* R-S-Glutathione <=> R-S-Cysteinylglycine. R-S-Glutathione + H2O <=> R-S-Cysteinylglycine + L-Glutamate (R03916, EC 2.3.2.2). Catalysed by gamma-glutamyltranspeptidase / glutathione hydrolase / leukotriene-C4 hydrolase: 117205001, 117209228.
* R-S-Cysteinylglycine <=> S-Substituted L-cysteine. R-S-Cysteinylglycine + H2O <=> S-Substituted L-cysteine + Glycine (R04951, EC 3.4.11.1, 3.4.11.2). Catalysed by leucyl aminopeptidase: Dip-B; aminopeptidase N: 117212823, superdeath, 117214960.
* Glutathione <=> 5-Oxoproline + Cys-Gly. Glutathione <=> Cys-Gly + 5-Oxoproline (R11861, EC 4.3.2.7). Catalysed by glutathione-specific gamma-glutamylcyclotransferase: 117211117, 117211305.
* Glutathione disulfide <=> Glutathione. Insulin + 2 Glutathione <=> Reduced insulin + Glutathione disulfide (R02824, EC 1.8.4.2). Catalysed by protein-disulfide reductase (glutathione): 117209049.
* Glutathione disulfide <=> Glutathione. Lipid hydroperoxide + 2 Glutathione <=> Lipid + Glutathione disulfide + 2 H2O (R03167, EC 1.11.1.12). Catalysed by phospholipid-hydroperoxide glutathione peroxidase: 117207632.
* Glutathione disulfide <=> Glutathione. Protein dithiol + Glutathione disulfide <=> Protein disulfide + 2 Glutathione (R03915, EC 1.8.4.2). Catalysed by protein-disulfide reductase (glutathione): 117209049.
* Glutathione disulfide <=> Glutathione. Pyrimidodiazepine + Glutathione disulfide + H2O <=> 6-Pyruvoyltetrahydropterin + 2 Glutathione (R03984, EC 1.5.4.1). Catalysed by pyrimidodiazepine synthase: 117211745.
* Glutathione disulfide <=> Glutathione. 2 Glutathione + ROOH <=> Glutathione disulfide + H2O + ROH (R12578, EC 1.11.1.27). Catalysed by peroxiredoxin 6: Prx6a.
* Lc4Cer <=> IV2Fuc-Lc4Cer. GDP-L-fucose + Lc4Cer <=> GDP + IV2Fuc-Lc4Cer (R06156, EC 2.4.1.69). Catalysed by galactoside 2-L-fucosyltransferase 1/2: 117205737.
* (Gal)3 (Glc)1 (GlcNAc)1 (Cer)1 <=> Type IB glycolipid. GDP-L-fucose + G00038 <=> GDP + Type IB glycolipid (R06170, EC 2.4.1.69). Catalysed by galactoside 2-L-fucosyltransferase 1/2: 117205737.
* IV3Gala-nLc4-Cer <=> Type II B antigen. GDP-L-fucose + IV3Gala-nLc4-Cer <=> GDP + Type II B antigen (R06027, EC 2.4.1.-). Catalysed by galactoside 2-L-fucosyltransferase 1/2: 117205737.
* Paragloboside <=> IV2Fuc-nLc4Cer. GDP-L-fucose + Paragloboside <=> GDP + IV2Fuc-nLc4Cer (R06024, EC 2.4.1.69). Catalysed by galactoside 2-L-fucosyltransferase 1/2: 117205737.
* Paragloboside <=> IV4Gala-nLc4-Cer. UDP-D-galactose + Paragloboside <=> UDP + IV4Gala-nLc4-Cer (R11375, EC 2.4.1.228). Catalysed by lactosylceramide 4-alpha-galactosyltransferase: 117204463.
* Dolichyl diphosphate <=> Dolichyl phosphate. Dolichyl diphosphate + H2O <=> Dolichyl phosphate + Orthophosphate (R01004, EC 3.6.1.43). Catalysed by dolichyldiphosphatase: 117217210.
* Pyridoxal <=> Pyridoxal phosphate. Pyridoxal phosphate + H2O <=> Pyridoxal + Orthophosphate (R00173, EC 3.1.3.74). Catalysed by pyridoxal phosphate phosphatase PHOSPHO2: 117216196.
* L-Asparagine <=> L-Aspartate. ATP + L-Aspartate + L-Glutamine + H2O <=> AMP + Diphosphate + L-Asparagine + L-Glutamate (R00578, EC 6.3.5.4). Catalysed by asparagine synthase (glutamine-hydrolysing): AsnS (117216219).
* IDP <=> IMP. IDP + H2O <=> IMP + Orthophosphate (R00961, EC 3.6.1.6). Catalysed by ectonucleoside triphosphate diphosphohydrolase 5/6: NTPase; soluble calcium-activated nucleotidase 1: 117214671.
* ITP <=> IMP. ITP + H2O <=> IMP + Diphosphate (R00720, EC 3.6.1.66). Catalysed by XTP/dITP diphosphohydrolase: 117216290.
* ITP <=> IDP. ATP + IDP <=> ADP + ITP (R00722, EC 2.7.4.6). Catalysed by nucleoside-diphosphate kinase: awd, nmdyn-D7, 117210690.
* Ethanol <=> Acetaldehyde. Ethanol + NADP+ <=> Acetaldehyde + NADPH + H+ (R00746, EC 1.1.1.2). Catalysed by alcohol dehydrogenase (NADP+): 117204126, 117213088.
* Ethanol <=> Acetaldehyde. Ethanol + NAD+ <=> Acetaldehyde + NADH + H+ (R00754, EC 1.1.1.1). Catalysed by S-(hydroxymethyl)glutathione dehydrogenase / alcohol dehydrogenase: Fdh.
* D-Sorbitol <=> D-Fructose. D-Sorbitol + NAD+ <=> D-Fructose + NADH + H+ (R00875, EC 1.1.1.14). Catalysed by L-iditol 2-dehydrogenase: 117214712.
* P1,P4-Bis(5'-uridyl) tetraphosphate <=> UTP. P1,P4-Bis(5'-uridyl) tetraphosphate + H2O <=> UTP + UMP (R00969, EC 3.6.1.17). Catalysed by bis(5'-nucleosidyl)-tetraphosphatase: Apf.
* Dolichyl phosphate D-mannose <=> GDP-mannose + Dolichyl phosphate. GDP-mannose + Dolichyl phosphate <=> GDP + Dolichyl phosphate D-mannose (R01009, EC 2.4.1.83). Catalysed by dolichol-phosphate mannosyltransferase: Dpm1 (117204134); dolichol-phosphate mannosyltransferase subunit 3: Dpm3 (117204483).
* D-Ribose <=> D-Ribose 5-phosphate. ATP + D-Ribose <=> ADP + D-Ribose 5-phosphate (R01051, EC 2.7.1.15). Catalysed by ribokinase: 117205157.
* ADP-ribose <=> D-Ribose 5-phosphate. ADP-ribose + H2O <=> AMP + D-Ribose 5-phosphate (R01054, EC 3.6.1.13). Catalysed by ADP-ribose diphosphatase: 117210994.
* Histamine <=> L-Histidine. L-Histidine <=> Histamine + CO2 (R01167, EC 4.1.1.22). Catalysed by histidine decarboxylase: Hdc (117209704).
* P1,P4-Bis(5'-guanosyl) tetraphosphate <=> GTP. P1,P4-Bis(5'-guanosyl) tetraphosphate + H2O <=> GTP + GMP (R01232, EC 3.6.1.17). Catalysed by bis(5'-nucleosidyl)-tetraphosphatase: Apf.
* 2-Oxosuccinamate <=> Oxaloacetate. 2-Oxosuccinamate + H2O <=> Oxaloacetate + Ammonia (R00348, EC 3.5.1.3). Catalysed by omega-amidase: 117215445.
* Acyl-[acyl-carrier protein] <=> trans-2,3-Dehydroacyl-[acyl-carrier protein]. Acyl-[acyl-carrier protein] + NADP+ <=> trans-2,3-Dehydroacyl-[acyl-carrier protein] + NADPH + H+ (R01404, EC 1.3.1.-). Catalysed by fatty acid synthase, animal type: FASN1, 117216471; mitochondrial enoyl-[acyl-carrier protein] reductase / trans-2-enoyl-CoA reductase: 117208489.
* D-Xylose <=> D-Xylonolactone. D-Xylose + NADP+ <=> D-Xylonolactone + NADPH + H+ (R01430, EC 1.1.1.179). Catalysed by dihydrodiol dehydrogenase / D-xylose 1-dehydrogenase (NADP): 117213213.
* D-Xylose <=> Xylitol. Xylitol + NADP+ <=> D-Xylose + NADPH + H+ (R01431, EC 1.1.1.21). Catalysed by aldehyde reductase: 117214809, 117214834, 117214843.
* Cob(I)alamin <=> Cobamide coenzyme. ATP + Cob(I)alamin <=> Triphosphate + Cobamide coenzyme (R01492, EC 2.5.1.17). Catalysed by cob(I)alamin adenosyltransferase: 117208006, 117212890.
* Deoxycytidine <=> dCMP. dCMP + H2O <=> Deoxycytidine + Orthophosphate (R01664, EC 3.1.3.5, 3.1.3.89). Catalysed by 5'-nucleotidase: Nt5b; 5'-deoxynucleotidase: 117207134; 5'-nucleotidase: 117205841.
* Deoxycytidine <=> dCMP. ATP + Deoxycytidine <=> ADP + dCMP (R01666, EC 2.7.1.145). Catalysed by deoxynucleoside kinase: dnk.
* Pyridoxal <=> Pyridoxamine. Pyridoxamine + H2O + Oxygen <=> Pyridoxal + Ammonia + Hydrogen peroxide (R01710, EC 1.4.3.5). Catalysed by pyridoxamine 5'-phosphate oxidase: 117209753, 117216462.
* Pyridoxal <=> Pyridoxine. Pyridoxine + Oxygen <=> Pyridoxal + Hydrogen peroxide (R01711, EC 1.4.3.5). Catalysed by pyridoxamine 5'-phosphate oxidase: 117209753, 117216462.
* (R)-S-Lactoylglutathione <=> (R)-Lactate. (R)-S-Lactoylglutathione + H2O <=> Glutathione + (R)-Lactate (R01736, EC 3.1.2.6). Catalysed by hydroxyacylglutathione hydrolase: 117210149.
* D-Sorbitol <=> alpha-D-Glucose. D-Sorbitol + NADP+ <=> alpha-D-Glucose + NADPH + H+ (R01787, EC 1.1.1.21). Catalysed by aldehyde reductase: 117214809, 117214834, 117214843.
* D-Glucosamine <=> D-Glucosamine 6-phosphate. ATP + D-Glucosamine <=> ADP + D-Glucosamine 6-phosphate (R01961, EC 2.7.1.1). Catalysed by hexokinase: 117204277, Hex-A.
* Imidazole-4-acetaldehyde <=> Imidazole-4-acetate. Imidazole-4-acetaldehyde + NAD+ + H2O <=> Imidazole-4-acetate + NADH + H+ (R04065, EC 1.2.1.3). Catalysed by aldehyde dehydrogenase (NAD+): 117209568, Aldh; aldehyde dehydrogenase family 7 member A1: Aldh7A1.
* N-Methylhistamine <=> Methylimidazole acetaldehyde. N-Methylhistamine + H2O + Oxygen <=> Methylimidazole acetaldehyde + Ammonia + Hydrogen peroxide (R04674, EC 1.4.3.4). Catalysed by monoamine oxidase: 117206316.
* Methylimidazole acetaldehyde <=> Methylimidazoleacetic acid. Methylimidazole acetaldehyde + NAD+ + H2O <=> Methylimidazoleacetic acid + NADH + H+ (R04996, EC 1.2.1.5). Catalysed by aldehyde dehydrogenase (NAD(P)+): Aldh-III.
* 5alpha-Pregnane-3,20-dione <=> Progesterone. 5alpha-Pregnane-3,20-dione + NADP+ <=> Progesterone + NADPH + H+ (R02208, EC 1.3.1.22). Catalysed by 3-oxo-5-alpha-steroid 4-dehydrogenase 3 / polyprenol reductase: 117215693.
* Arachidonate <=> Phosphatidylcholine. Phosphatidylcholine + H2O <=> 1-Acyl-sn-glycero-3-phosphocholine + Arachidonate (R01317, EC 3.1.1.4). Catalysed by secretory phospholipase A2: 117206208, GXIVsPLA2, 117210940, 117216532, 117216536, 117216749; calcium-independent phospholipase A2: iPLA2-VIA.
* Prostaglandin D2 <=> Prostaglandin H2. Prostaglandin H2 <=> Prostaglandin D2 (R02266, EC 5.3.99.2). Catalysed by prostaglandin-H2 D-isomerase / glutathione transferase: GstS4, 117208082, 117208427, 117208438, 117208457, 117208467, 117208484, 117208486, 117210483, GstS1, 117210780, 117212144, 117212145, 117212534, 117212608, 117213343, 117213369, 117213372, 117213373, 117213865, 117213874, 117213877, 117214101, 117214111, 117214125, 117214138, 117214140, 117214152, 117214598, 117214600, 117214622, 117214624, 117214636, 117214637, 117215035, 117215126, 117215154, 117215172, 117215257, 117215258, 117215423, 117215462, 117215483, 117215508, 117215510, 117215534, 117215536, 117215544, 117215605, 117215721, 117215949, 117215950, 117216084, 117216089, 117216105, 117216108, 117216109, 117216480, 117216490.
* Nicotinamide-beta-riboside <=> Nicotinamide. Nicotinamide-beta-riboside + Orthophosphate <=> Nicotinamide + alpha-D-Ribose 1-phosphate (R02294, EC 2.4.2.1). Catalysed by purine-nucleoside phosphorylase: 117205295.
* Nicotinamide-beta-riboside <=> Nicotinamide D-ribonucleotide. Nicotinamide D-ribonucleotide + H2O <=> Nicotinamide-beta-riboside + Orthophosphate (R02323, EC 3.1.3.5). Catalysed by 5'-nucleotidase: Nt5b; 5'-nucleotidase: 117205841.
* Nicotinamide-beta-riboside <=> Nicotinamide D-ribonucleotide. ATP + Nicotinamide-beta-riboside <=> ADP + Nicotinamide D-ribonucleotide (R02324, EC 2.7.1.22). Catalysed by nicotinamide/nicotinate riboside kinase: Nrk1.
* Bilirubin <=> Bilirubin beta-diglucuronide. 2 UDP-glucuronate + Bilirubin <=> 2 UDP + Bilirubin beta-diglucuronide (R02389, EC 2.4.1.17). Catalysed by glucuronosyltransferase: 117204226, 117204274, 117208803, 117208804, 117208805, 117208936, 117213039, 117214853, 117214855, 117214856, 117214857, 117214858, 117214860.
* Bilirubin <=> Biliverdin. Bilirubin + NAD+ <=> Biliverdin + NADH + H+ (R02391, EC 1.3.1.24). Catalysed by biliverdin reductase / flavin reductase: 117205099.
* Bilirubin <=> Biliverdin. Bilirubin + NADP+ <=> Biliverdin + NADPH + H+ (R02393, EC 1.3.1.24). Catalysed by biliverdin reductase / flavin reductase: 117205099.
* Cysteamine <=> Hypotaurine. Cysteamine + Oxygen <=> Hypotaurine (R02467, EC 1.13.11.19). Catalysed by cysteamine dioxygenase: 117216179.
* Deoxycytidine <=> Deoxyuridine. Deoxycytidine + H2O <=> Deoxyuridine + Ammonia (R02485, EC 3.5.4.5). Catalysed by cytidine deaminase: 117213583.
* Deoxyuridine <=> dUMP. ATP + Deoxyuridine <=> ADP + dUMP (R02099, EC 2.7.1.145). Catalysed by deoxynucleoside kinase: dnk.
* Deoxyuridine <=> dUMP. dUMP + H2O <=> Deoxyuridine + Orthophosphate (R02102, EC 3.1.3.5, 3.1.3.89). Catalysed by 5'-nucleotidase: Nt5b; 5'-deoxynucleotidase: 117207134; 5'-nucleotidase: 117205841.
* Deoxyuridine <=> Uracil. Deoxyuridine + Orthophosphate <=> Uracil + 2-Deoxy-D-ribose 1-phosphate (R02484, EC 2.4.2.3, 2.4.2.1). Catalysed by uridine phosphorylase: 117214944; purine-nucleoside phosphorylase: 117205295.
* Cinnamoyl-CoA <=> trans-Cinnamate. ATP + trans-Cinnamate + CoA <=> AMP + Diphosphate + Cinnamoyl-CoA (R02255, EC 6.2.1.12). Catalysed by 4-coumarate--CoA ligase: 117210193, 117213157, 117216525.
* (R)-Lactaldehyde <=> Methylglyoxal. (R)-Lactaldehyde + NAD+ <=> Methylglyoxal + NADH + H+ (R02527, EC 1.1.1.79). Catalysed by glyoxylate/hydroxypyruvate reductase: 117208755, 117210271.
* (R)-S-Lactoylglutathione <=> Methylglyoxal. (R)-S-Lactoylglutathione <=> Glutathione + Methylglyoxal (R02530, EC 4.4.1.5). Catalysed by lactoylglutathione lyase: Glo1 (117206525).
* Prostaglandin F2alpha <=> Prostaglandin E2. Prostaglandin F2alpha + NADP+ <=> Prostaglandin E2 + NADPH + H+ (R02581, EC 1.1.1.184, 1.1.1.189). Catalysed by carbonyl reductase 1: 117205298.
* Prostaglandin E2 <=> Prostaglandin H2. Prostaglandin H2 <=> Prostaglandin E2 (R02265, EC 5.3.99.3). Catalysed by microsomal prostaglandin-E synthase 2: Su(P) (117211393); cytosolic prostaglandin-E synthase: p23 (117206380).
* N-Trimethyl-2-aminoethylphosphonate <=> CMP-N-trimethyl-2-aminoethylphosphonate. CTP + N-Trimethyl-2-aminoethylphosphonate <=> Diphosphate + CMP-N-trimethyl-2-aminoethylphosphonate (R02590, EC 2.7.7.15). Catalysed by choline-phosphate cytidylyltransferase: 117211817.
* CMP-N-trimethyl-2-aminoethylphosphonate <=> Diacylglyceryl-N-trimethyl-2-aminoethylphosphonate. CMP-N-trimethyl-2-aminoethylphosphonate + 1,2-Diacyl-sn-glycerol <=> CMP + Diacylglyceryl-N-trimethyl-2-aminoethylphosphonate (R04922, EC 2.7.8.2). Catalysed by choline/ethanolamine phosphotransferase: bbc.
* beta-D-Fructose 2,6-bisphosphate <=> beta-D-Fructose 6-phosphate. beta-D-Fructose 2,6-bisphosphate + H2O <=> beta-D-Fructose 6-phosphate + Orthophosphate (R02731, EC 3.1.3.46). Catalysed by 6-phosphofructo-2-kinase / fructose-2,6-biphosphatase 3: 117216394.
* beta-D-Fructose 6-phosphate <=> alpha-D-Glucose 6-phosphate. alpha-D-Glucose 6-phosphate <=> beta-D-Fructose 6-phosphate (R02740, EC 5.3.1.9). Catalysed by glucose-6-phosphate isomerase: Pgi.
* 2-Deoxy-D-ribose 1-phosphate <=> 2-Deoxy-D-ribose 5-phosphate (R02749, EC 5.4.2.7). Catalysed by phosphoglucomutase / phosphopentomutase: Pgm2a.
* 2-Deoxy-D-ribose 5-phosphate <=> D-Glyceraldehyde 3-phosphate. 2-Deoxy-D-ribose 5-phosphate <=> D-Glyceraldehyde 3-phosphate + Acetaldehyde (R01066, EC 4.1.2.4). Catalysed by deoxyribose-phosphate aldolase: Dera (117209573).
* 2-Deoxy-D-ribose 5-phosphate <=> Deoxyribose. 2-Deoxy-D-ribose 5-phosphate + ADP <=> Deoxyribose + ATP (R02750, EC 2.7.1.15). Catalysed by ribokinase: 117205157.
* P1,P4-Bis(5'-xanthosyl) tetraphosphate <=> XTP. P1,P4-Bis(5'-xanthosyl) tetraphosphate + H2O <=> XTP + Xanthosine 5'-phosphate (R02805, EC 3.6.1.17). Catalysed by bis(5'-nucleosidyl)-tetraphosphatase: Apf.
* XTP <=> Xanthosine 5'-phosphate. XTP + H2O <=> Xanthosine 5'-phosphate + Diphosphate (R02720, EC 3.6.1.66). Catalysed by XTP/dITP diphosphohydrolase: 117216290.
* 5-Hydroxyindoleacetaldehyde <=> Serotonin. Serotonin + H2O + Oxygen <=> 5-Hydroxyindoleacetaldehyde + Ammonia + Hydrogen peroxide (R02908, EC 1.4.3.4). Catalysed by monoamine oxidase: 117206316.
* Pantetheine <=> Pantetheine 4'-phosphate. ATP + Pantetheine <=> ADP + Pantetheine 4'-phosphate (R02971, EC 2.7.1.33). Catalysed by type II pantothenate kinase: fbl.
* 5(S)-HPETE <=> 5(S)-HETE. 2 Glutathione + 5(S)-HPETE <=> Glutathione disulfide + 5(S)-HETE + H2O (R07034, EC 1.11.1.12). Catalysed by phospholipid-hydroperoxide glutathione peroxidase: 117207632.
* 3-Mercaptolactate <=> Mercaptopyruvate. 3-Mercaptolactate + NAD+ <=> Mercaptopyruvate + NADH + H+ (R03104, EC 1.1.1.27). Catalysed by L-lactate dehydrogenase: 117204440, 117204441, 117204498, 117204545.
* 4-Trimethylammoniobutanal <=> 4-Trimethylammoniobutanoate. 4-Trimethylammoniobutanal + NAD+ + H2O <=> 4-Trimethylammoniobutanoate + NADH + H+ (R03283, EC 1.2.1.3). Catalysed by aldehyde dehydrogenase (NAD+): 117209568, Aldh; aldehyde dehydrogenase family 7 member A1: Aldh7A1.
* Pseudouridine <=> Pseudouridine 5'-phosphate. ATP + Pseudouridine <=> ADP + Pseudouridine 5'-phosphate (R03315, EC 2.7.1.83). Catalysed by pseudouridylate synthase / pseudouridine kinase: 117205193.
* Protein lysine <=> Procollagen 5-hydroxy-L-lysine. Protein lysine + 2-Oxoglutarate + Oxygen <=> Procollagen 5-hydroxy-L-lysine + Succinate + CO2 (R03376, EC 1.14.11.4). Catalysed by procollagen-lysine,2-oxoglutarate 5-dioxygenase, invertebrate: Plod (117216854).
* Procollagen 5-hydroxy-L-lysine <=> 5-(D-Galactosyloxy)-L-lysine-procollagen. UDP-alpha-D-galactose + Procollagen 5-hydroxy-L-lysine <=> UDP + 5-(D-Galactosyloxy)-L-lysine-procollagen (R03380, EC 2.4.1.50). Catalysed by collagen beta-1,O-galactosyltransferase: 117207706.
* L-Hydroxylysine <=> 5-Phosphooxy-L-lysine. GTP + L-Hydroxylysine <=> GDP + 5-Phosphooxy-L-lysine (R03378, EC 2.7.1.81). Catalysed by hydroxylysine kinase: 117204259.
* 1-(1-Alkenyl)-sn-glycero-3-phosphoethanolamine <=> sn-Glycero-3-phosphoethanolamine. 1-(1-Alkenyl)-sn-glycero-3-phosphoethanolamine + H2O <=> Aldehyde + sn-Glycero-3-phosphoethanolamine (R03415, EC 3.3.2.2). Catalysed by alkenylglycerophosphocholine hydrolase: 117214474.
* 1D-myo-Inositol 3,4,5,6-tetrakisphosphate <=> 1D-myo-Inositol 1,3,4,5,6-pentakisphosphate. ATP + 1D-myo-Inositol 3,4,5,6-tetrakisphosphate <=> ADP + 1D-myo-Inositol 1,3,4,5,6-pentakisphosphate (R03479, EC 2.7.1.134). Catalysed by inositol-1,3,4-trisphosphate 5/6-kinase / inositol-tetrakisphosphate 1-kinase: 117209626.
* Phylloquinone <=> Vitamin K1 epoxide. Phylloquinone + Oxidized dithiothreitol + H2O <=> Vitamin K1 epoxide + Dithiothreitol (R03511, EC 1.17.4.4). Catalysed by vitamin-K-epoxide reductase (warfarin-sensitive): Vkor (117207068).
* Vitamin K1 epoxide <=> Phylloquinol. Gla protein + Vitamin K1 epoxide + H2O <=> Gla protein precursor + Phylloquinol + CO2 + Oxygen (R05144, EC 4.1.1.90). Catalysed by vitamin K-dependent gamma-carboxylase: GC (117208219).
* 2-Hydroxyglutarate <=> 2-Oxoglutarate. 2-Hydroxyglutarate + FAD <=> 2-Oxoglutarate + FADH2 (R03534, EC 1.1.99.2). Catalysed by 2-hydroxyglutarate dehydrogenase: L2HGDH (117208266).
* Carbamate <=> Carbamoyl phosphate. ATP + Carbamate <=> ADP + Carbamoyl phosphate (R01395, EC 6.3.5.5). Catalysed by carbamoyl-phosphate synthase / aspartate carbamoyltransferase / dihydroorotase: rudimentary.
* Hydrogen selenide <=> Selenophosphoric acid. ATP + Hydrogen selenide + H2O <=> AMP + Selenophosphoric acid + Orthophosphate (R03595, EC 2.7.9.3). Catalysed by selenide, water dikinase: Sps1 (117212704).
* Selenophosphoric acid <=> L-Selenocysteinyl-tRNA(Sec). O-Phosphoseryl-tRNA(Sec) + Selenophosphoric acid + H2O <=> L-Selenocysteinyl-tRNA(Sec) + 2 Orthophosphate (R08224, EC 2.9.1.2). Catalysed by O-phospho-L-seryl-tRNASec:L-selenocysteinyl-tRNA synthase: SecS (117209758).
* Linoleate <=> Phosphatidylcholine. Phosphatidylcholine + H2O <=> 1-Acyl-sn-glycero-3-phosphocholine + Linoleate (R07064, EC 3.1.1.4). Catalysed by secretory phospholipase A2: 117206208, GXIVsPLA2, 117210940, 117216532, 117216536, 117216749; calcium-independent phospholipase A2: iPLA2-VIA.
* Glutaminyl-tRNA <=> L-Glutamine. ATP + L-Glutamine + tRNA(Gln) <=> AMP + Diphosphate + Glutaminyl-tRNA (R03652, EC 6.1.1.18). Catalysed by glutaminyl-tRNA synthetase: GlnRS (117206962).
* 2-Dehydro-3-deoxy-L-fuconate <=> L-Fuconate. L-Fuconate <=> 2-Dehydro-3-deoxy-L-fuconate + H2O (R03688, EC 4.2.1.68). Catalysed by L-fuconate dehydratase: 117207779.
* Aminoacetone <=> Methylglyoxal. Aminoacetone + H2O + Oxygen <=> Methylglyoxal + Ammonia + Hydrogen peroxide (R02529, EC 1.4.3.4). Catalysed by monoamine oxidase: 117206316.
* Tryparedoxin <=> Tryparedoxin disulfide. 2'-Deoxyribonucleoside diphosphate + Tryparedoxin disulfide + H2O <=> Ribonucleoside diphosphate + Tryparedoxin (R08363, EC 1.17.4.1). Catalysed by ribonucleoside-diphosphate reductase subunit M1: RnrL; ribonucleoside-diphosphate reductase subunit M2: RnrS.
* Protein lysine <=> Protein N6-methyl-L-lysine. Protein lysine + S-Adenosyl-L-methionine <=> Protein N6-methyl-L-lysine + S-Adenosyl-L-homocysteine (R03875, EC 2.1.1.354, 2.1.1.355, 2.1.1.356, 2.1.1.357, 2.1.1.359, 2.1.1.360, 2.1.1.361, 2.1.1.367, 2.1.1.60). Catalysed by [histone H3]-lysine9 N-methyltransferase (ecotropic virus integration site 1 protein): 117206020; [histone H3]-lysine4 N-trimethyltransferase ASH1L: ash1 (117207012); [histone H3]-lysine4 N-trimethyltransferase MLL1: trx (117210362); [histone H3]-lysine4 N-trimethyltransferase MLL3: 117205765; [histone H3]-lysine4 N-trimethyltransferase MLL5: upSET (117216859); [histone H3]-lysine9 N-trimethyltransferase SUV39H: Su(var)3-9 (117211175); [histone H3]-lysine9 N-trimethyltransferase EHMT: G9a (117205966); [histone H3]-lysine4 N-trimethyltransferase SETD1: Set1 (117207100); [histone H3]-lysine36 N-trimethyltransferase: Set2 (117216888); [histone H3]-lysine36 N-dimethyltransferase NSD2: NSD (117212868); [histone H3]-lysine4/36 N-trimethyltransferase SMYD: Smyd3 (117205881); [histone H3]-lysine79 N-trimethyltransferase: gpp (117205381); [histone H4]-lysine20 N-methyltransferase SETD8: Set8 (117216719); [histone H3]-lysine27 N-trimethyltransferase EZH2: E(z) (117207732); [histone H3]-lysine36 N-dimethyltransferase SETMAR: 117210246, 117215847, 117216969; calmodulin-lysine N-methyltransferase: 117208320.
